Glutamate metabolism in Escherichia coli
Subsystem of Escherichia_coli_str_K_12_substr_MG1655.mat&Lactobacillus_plantarum_JDM1.mat (Aruldoss-Immanuel/Community_model), a genome-scale metabolic model of Escherichia coli. It holds 16 reactions and 17 genes.

1. glutamate racemase (GLUR_org1)
   D-Glutamate <-> L-glutamate(1-)  (c org1)
   Genes: 511145.12.peg.4088_org1

2. 4-aminobutyrate transaminase (ABTAr_org1)
   4-Aminobutanoate + 2-Oxoglutarate <-> L-glutamate(1-) + Succinic semialdehyde  (c org1)
   Genes: 511145.12.peg.1358_org1 or 511145.12.peg.2754_org1

3. L-Alanine Transaminase (ALATA_L_org1)
   2-Oxoglutarate + L-alanine <-> L-glutamate(1-) + pyruvate  (c org1)
   Genes: 511145.12.peg.2384_org1

4. Glutamine Synthetase (GLNS_org1)
   ATP + L-glutamate(1-) + Ammonium -> ADP + L-glutamine + H+ + phosphate  (c org1)
   Genes: 511145.12.peg.3982_org1

5. glutaminase (GLUN_org1)
   L-glutamine + H2O -> L-glutamate(1-) + Ammonium  (c org1)
   Genes: 511145.12.peg.1593_org1 or 511145.12.peg.506_org1

6. Glutamate Decarboxylase (GLUDC_org1)
   L-glutamate(1-) + H+ -> 4-Aminobutanoate + CO2  (c org1)
   Genes: 511145.12.peg.1560_org1 or 511145.12.peg.3626_org1

7. glutamate dehydrogenase (NADP) (GLUDy_org1)
   L-glutamate(1-) + H2O + NADP+ <-> 2-Oxoglutarate + H+ + NADPH + Ammonium  (c org1)
   Genes: 511145.12.peg.1834_org1

8. L-Glutamate:NADP+ oxidoreductase (transaminating) (GLUOX_org1)
   2 L-glutamate(1-) + NADP+ <-> 2-Oxoglutarate + L-glutamine + H+ + NADPH  (c org1)
   Genes: 511145.12.peg.3307_org1 and 511145.12.peg.3308_org1

9. glutamate synthase (NADPH) (GLUSy_org1)
   2-Oxoglutarate + L-glutamine + H+ + NADPH -> 2 L-glutamate(1-) + NADP+  (c org1)
   Genes: 511145.12.peg.3307_org1 and 511145.12.peg.3308_org1

10. 1-pyrroline-5-carboxylate dehydrogenase (P5CD_org1)
   1-Pyrroline-5-carboxylate + 2 H2O + NAD+ -> L-glutamate(1-) + H+ + NADH  (c org1)
   Genes: 511145.12.peg.1052_org1

11. 1-pyrroline-5-carboxylate dehydrogenase (PUTA3_org1)
   L-Glutamate 5-semialdehyde + H2O + NAD+ -> L-glutamate(1-) + 2 H+ + NADH  (c org1)
   Genes: 511145.12.peg.1052_org1

12. glutamate racemase (GLUR_org2)
   D-Glutamate <-> L-glutamate(1-)  (c org2)
   Genes: 644042.15.peg.1950_org2

13. L-Alanine Transaminase (ALATA_L_org2)
   2-Oxoglutarate + L-alanine <-> L-glutamate(1-) + pyruvate  (c org2)

14. Glutamine Synthetase (GLNS_org2)
   ATP + L-glutamate(1-) + Ammonium -> ADP + L-glutamine + H+ + phosphate  (c org2)
   Genes: 644042.15.peg.1358_org2

15. Glutamate Decarboxylase (GLUDC_org2)
   L-glutamate(1-) + H+ -> 4-Aminobutanoate + CO2  (c org2)
   Genes: 644042.15.peg.2820_org2

16. glutamate dehydrogenase (NADP) (GLUDy_org2)
   L-glutamate(1-) + H2O + NADP+ <-> 2-Oxoglutarate + H+ + NADPH + Ammonium  (c org2)
   Genes: 644042.15.peg.1034_org2